# Phenylalanine, tyrosine and tryptophan biosynthesis - Vibrio vulnificus CMCP6
KEGG pathway vvu00400
Organism: Vibrio vulnificus CMCP6 (Prokaryotes > Bacteria > other Gammaproteobacteria > Vibrio)
Derived from the reference map by orthology, which does not show that the pathway is active here.
Class: Metabolism > Amino acid metabolism

## Shikimate pathway, phosphoenolpyruvate + erythrose-4P => chorismate (module M00022, complete in this genome)
1) Phosphoenolpyruvate + D-Erythrose 4-phosphate => 2-Dehydro-3-deoxy-D-arabino-heptonate 7-phosphate. Phosphoenolpyruvate + D-Erythrose 4-phosphate + H2O <=> 2-Dehydro-3-deoxy-D-arabino-heptonate 7-phosphate + Orthophosphate (R01826, EC 2.5.1.54). Catalysed by 3-deoxy-7-phosphoheptulonate synthase: VV2_0558, VV2_0833, VV1_0495, VV1_2654.
2) 2-Dehydro-3-deoxy-D-arabino-heptonate 7-phosphate => 3-Dehydroquinate. 2-Dehydro-3-deoxy-D-arabino-heptonate 7-phosphate <=> 3-Dehydroquinate + Orthophosphate (R03083, EC 4.2.3.4). Catalysed by 3-dehydroquinate synthase: aroB (VV1_1383).
3) 3-Dehydroquinate <=> 3-Dehydroshikimate. 3-Dehydroquinate <=> 3-Dehydroshikimate + H2O (R03084, EC 4.2.1.10). Catalysed by 3-dehydroquinate dehydratase II: aroQ (VV1_1236).
4) 3-Dehydroshikimate <=> Shikimate. Shikimate + NADP+ <=> 3-Dehydroshikimate + NADPH + H+ (R02413, EC 1.1.1.25). Catalysed by shikimate dehydrogenase: VV1_1057.
5) Shikimate => Shikimate 3-phosphate. ATP + Shikimate <=> ADP + Shikimate 3-phosphate (R02412, EC 2.7.1.71). Catalysed by shikimate kinase: VV1_1382.
6) Shikimate 3-phosphate <=> 5-O-(1-Carboxyvinyl)-3-phosphoshikimate. Phosphoenolpyruvate + Shikimate 3-phosphate <=> Orthophosphate + 5-O-(1-Carboxyvinyl)-3-phosphoshikimate (R03460, EC 2.5.1.19). Catalysed by 3-phosphoshikimate 1-carboxyvinyltransferase: aroA (VV1_2127).
7) 5-O-(1-Carboxyvinyl)-3-phosphoshikimate => Chorismate. 5-O-(1-Carboxyvinyl)-3-phosphoshikimate <=> Chorismate + Orthophosphate (R01714, EC 4.2.3.5). Catalysed by chorismate synthase: aroC (VV1_1981).

## Tryptophan biosynthesis, chorismate => tryptophan (module M00023, complete in this genome)
1) Chorismate => Anthranilate. Chorismate + Ammonia <=> Anthranilate + Pyruvate + H2O (R00985, EC 4.1.3.27). Catalysed by anthranilate synthase component I: trpE (VV1_3064); anthranilate synthase component II: VV1_3065. Alternatively: Chorismate + L-Glutamine <=> Anthranilate + Pyruvate + L-Glutamate (R00986, EC 4.1.3.27). Catalysed by anthranilate synthase component I: trpE; anthranilate synthase component II: VV1_3065.
2) Anthranilate <=> N-(5-Phospho-D-ribosyl)anthranilate. N-(5-Phospho-D-ribosyl)anthranilate + Diphosphate <=> Anthranilate + 5-Phospho-alpha-D-ribose 1-diphosphate (R01073, EC 2.4.2.18). Catalysed by anthranilate phosphoribosyltransferase: VV1_3066.
3) N-(5-Phospho-D-ribosyl)anthranilate <=> 1-(2-Carboxyphenylamino)-1-deoxy-D-ribulose 5-phosphate (R03509, EC 5.3.1.24). Catalysed by indole-3-glycerol phosphate synthase / phosphoribosylanthranilate isomerase: VV1_3067.
4) 1-(2-Carboxyphenylamino)-1-deoxy-D-ribulose 5-phosphate <=> Indoleglycerol phosphate. 1-(2-Carboxyphenylamino)-1-deoxy-D-ribulose 5-phosphate <=> Indoleglycerol phosphate + CO2 + H2O (R03508, EC 4.1.1.48). Catalysed by indole-3-glycerol phosphate synthase / phosphoribosylanthranilate isomerase: VV1_3067.
5) Indoleglycerol phosphate <=> L-Tryptophan. L-Serine + Indoleglycerol phosphate <=> L-Tryptophan + D-Glyceraldehyde 3-phosphate + H2O (R02722, EC 4.2.1.20). Catalysed by tryptophan synthase alpha chain: trpA (VV1_3069); tryptophan synthase beta chain: trpB (VV1_3068).

## Phenylalanine biosynthesis, chorismate => phenylpyruvate => phenylalanine (module M00024, complete in this genome)
1) Chorismate <=> Prephenate (R01715, EC 5.4.99.5). Catalysed by chorismate mutase / prephenate dehydratase: VV1_0487; chorismate mutase / prephenate dehydrogenase: VV1_0494.
2) Prephenate => Phenylpyruvate. Prephenate <=> Phenylpyruvate + H2O + CO2 (R01373, EC 4.2.1.51, 4.2.1.91). Catalysed by cyclohexadienyl dehydratase: VV1_1025; chorismate mutase / prephenate dehydratase: VV1_0487.
3) Phenylpyruvate <=> L-Phenylalanine. L-Phenylalanine + 2-Oxoglutarate <=> Phenylpyruvate + L-Glutamate (R00694, EC 2.6.1.1, 2.6.1.57, 2.6.1.9). Catalysed by aspartate aminotransferase: VV2_0334; histidinol-phosphate aminotransferase: hisC (VV1_2918); aromatic-amino-acid transaminase: VV1_2248.

## Tyrosine biosynthesis, chorismate => HPP => tyrosine (module M00025, complete in this genome)
1) Chorismate <=> Prephenate. Reaction R01715 (VV1_0487, VV1_0494), as in step 1 of module M00024.
2) Prephenate <=> 3-(4-Hydroxyphenyl)pyruvate. Prephenate + NAD+ <=> 3-(4-Hydroxyphenyl)pyruvate + CO2 + NADH + H+ (R01728, EC 1.3.1.12). Catalysed by chorismate mutase / prephenate dehydrogenase: VV1_0494.
3) 3-(4-Hydroxyphenyl)pyruvate <=> L-Tyrosine. L-Tyrosine + 2-Oxoglutarate <=> 3-(4-Hydroxyphenyl)pyruvate + L-Glutamate (R00734, EC 2.6.1.1, 2.6.1.57, 2.6.1.9). Catalysed by aspartate aminotransferase: VV2_0334; histidinol-phosphate aminotransferase: hisC; aromatic-amino-acid transaminase: VV1_2248.

## Further reactions
- Prephenate => L-Arogenate. Oxaloacetate + L-Arogenate <=> L-Aspartate + Prephenate (R01731, EC 2.6.1.57). Catalysed by aromatic-amino-acid transaminase: VV1_2248.
- L-Arogenate => L-Phenylalanine. L-Arogenate <=> L-Phenylalanine + H2O + CO2 (R00691, EC 4.2.1.51, 4.2.1.91). Catalysed by cyclohexadienyl dehydratase: VV1_1025; chorismate mutase / prephenate dehydratase: VV1_0487.
- Indoleglycerol phosphate <=> Indole. Indoleglycerol phosphate <=> Indole + D-Glyceraldehyde 3-phosphate (R02340, EC 4.2.1.20). Catalysed by tryptophan synthase alpha chain: trpA; tryptophan synthase beta chain: trpB.
- Indole => L-Tryptophan. L-Serine + Indole <=> L-Tryptophan + H2O (R00674, EC 4.2.1.20). Catalysed by tryptophan synthase alpha chain: trpA; tryptophan synthase beta chain: trpB.
- L-Phenylalanine => L-Tyrosine. Tetrahydrobiopterin + L-Phenylalanine + Oxygen <=> Dihydrobiopterin + L-Tyrosine + H2O (R01795, EC 1.14.16.1). Catalysed by phenylalanine-4-hydroxylase: phhA (VV2_0455).

## Modules complete in this genome
- Shikimate pathway, phosphoenolpyruvate + erythrose-4P => chorismate (M00022)
- Tryptophan biosynthesis, chorismate => tryptophan (M00023)
- Phenylalanine biosynthesis, chorismate => phenylpyruvate => phenylalanine (M00024)
- Tyrosine biosynthesis, chorismate => HPP => tyrosine (M00025)
